One subsystem of Path2Models BMID000000140381, a genome-scale metabolic model of Leptothrix cholodnii (strain ATCC 51168 / LMG 8142 / SP-6): 4 reactions and 2 genes.
The model assigns no subsystems; reactions are grouped by the KEGG pathway of their KEGG reaction, so a group may be only a fragment of its pathway. Arrows are two-way because the pipeline did not curate directions.

- 2 5'-deoxyadenosine + 2 L-methionine zwitterion + a [lipoyl-carrier protein] N6-lipoyl-L-lysine <=> 2 S-adenosyl-L-methionine + Protein N6-(octanoyl)lysine + 2 a sulfur acceptor in the intracellular. protein N6-(octanoyl)lysine:sulfur sulfurtransferase (EC 2.8.1.8), encoded by Lcho_0401. KEGG R07767.
- apoprotein + octanoyl-[acyl-carrier protein] <=> Protein N6-(octanoyl)lysine + holo-[acyl-carrier protein] in the intracellular. octanoyl-[acp]:protein N6-octanoyltransferase (EC 2.3.1.181), encoded by Lcho_0400. KEGG R07766.
- holo-[acyl-carrier protein] + a [lipoyl-carrier protein] N6-lipoyl-L-lysine <=> Lipoyl-[acp] + apoprotein in the intracellular. lipoyl-[acp]:protein N6-lipoyltransferase (EC 2.3.1.181), encoded by Lcho_0400. KEGG R07769.
- 2 5'-deoxyadenosine + 2 L-methionine zwitterion + Lipoyl-[acp] <=> 2 S-adenosyl-L-methionine + 2 a sulfur acceptor + octanoyl-[acyl-carrier protein] in the intracellular. octanoyl-[acp]:sulfur sulfurtransferase (EC 2.8.1.8), encoded by Lcho_0401. KEGG R07768.

Genes: Lcho_0401, Lcho_0400

Subsystem: Lipoic acid metabolism